Pathway: Nitrogen metabolism - Mesorhizobium sp. INR15
KEGG pathway meir00910
Organism: Mesorhizobium sp. INR15 (Prokaryotes > Bacteria > Alphaproteobacteria > Hyphomicrobiales)
Projected from a reference pathway through KEGG orthologs, so not all of it need apply to this organism.
Only part of this genome's gene assignments is listed here.
Class: Metabolism > Energy metabolism

## Reactions
* L-Glutamate <=> Ammonia. L-Glutamate + NADP+ + H2O <=> 2-Oxoglutarate + Ammonia + NADPH + H+ (R00248, EC 1.4.1.13). Catalysed by glutamate synthase (NADPH) large chain: gltB (GA829_10665).
* L-Glutamine => L-Glutamate. 2 L-Glutamate + NADP+ <=> L-Glutamine + 2-Oxoglutarate + NADPH + H+ (R00114, EC 1.4.1.13). Catalysed by glutamate synthase (NADPH) large chain: gltB.
